# Cardiolipin Biosynthesis CL(18:1(11Z)/16:0/18:1(9Z)/18:1(9Z)) (SMP0093900, PW094921)

Organism: Rattus norvegicus
Category: Metabolite Pathway / Metabolic

## Description
Cardiolipin (CL) is an important component of the inner mitochondrial membrane where it constitutes about 20% of the total lipid composition. It is essential for the optimal function of numerous enzymes that are involved in mitochondrial energy metabolism (Wikipedia). Cardiolipin biosynthesis occurs mainly in the mitochondria, but there also exists an alternative synthesis route for CDP-diacylglycerol that takes place in the endoplasmic reticulum. This second route may supplement this pathway. All membrane-localized enzymes are coloured dark green in the image. First, dihydroxyacetone phosphate (or glycerone phosphate) from glycolysis is used by the cytosolic enzyme glycerol-3-phosphate dehydrogenase [NAD(+)] to synthesize sn-glycerol 3-phosphate. Second, the mitochondrial outer membrane enzyme glycerol-3-phosphate acyltransferase esterifies an acyl-group to the sn-1 position of sn-glycerol 3-phosphate to form 1-acyl-sn-glycerol 3-phosphate (lysophosphatidic acid or LPA). Third, the enzyme 1-acyl-sn-glycerol-3-phosphate acyltransferase converts LPA into phosphatidic acid (PA or 1,2-diacyl-sn-glycerol 3-phosphate) by esterifying an acyl-group to the sn-2 position of the glycerol backbone. PA is then transferred to the inner mitochondrial membrane to continue cardiolipin synthesis. Fourth, magnesium-dependent phosphatidate cytidylyltransferase catalyzes the conversion of PA into CDP-diacylglycerol. Fifth, CDP-diacylglycerol--glycerol-3-phosphate 3-phosphatidyltransferase synthesizes phosphatidylglycerophosphate (PGP). Sixth, phosphatidylglycerophosphatase and protein-tyrosine phosphatase dephosphorylates PGP to form phosphatidylglycerol (PG). Last, cardiolipin synthase catalyzes the synthesis of cardiolipin by transferring a phosphatidyl group from a second CDP-diacylglycerol to PG. It requires a divalent metal cation cofactor.

## Reactions and transport
1. NADH + Dihydroxyacetone phosphate + Hydrogen Ion => NAD + Glycerol 3-phosphate; catalysed by Glycerol-3-phosphate dehydrogenase [NAD(+)], cytoplasmic (Gpd1l)
2. Glycerol 3-phosphate + cis-Vaccenoyl-CoA => Coenzyme A + LPA(18:1(11Z)/0:0); catalysed by Glycerol-3-phosphate acyltransferase 2, mitochondrial (Gpat2)
3. Palmityl-CoA + LPA(18:1(11Z)/0:0) => Coenzyme A + PA(18:1(11Z)/16:0); catalysed by 1-acylglycerol-3-phosphate O-acyltransferase 1
4. Transport: PA(18:1(11Z)/16:0) [Mitochondrial Outer Membrane] => PA(18:1(11Z)/16:0) [Mitochondrial Inner Membrane]
5. Cytidine triphosphate + PA(18:1(11Z)/16:0) => CDP-DG(18:1(11Z)/16:0) + Pyrophosphate; catalysed by Phosphatidate cytidylyltransferase (Cds2); EC 2.7.7.41
6. CDP-DG(18:1(11Z)/16:0) + Glycerol 3-phosphate => Cytidine monophosphate + PGP(18:1(11Z)/16:0); catalysed by CDP-diacylglycerol--glycerol-3-phosphate 3-phosphatidyltransferase (Pgs1); EC 2.7.8.5
7. Water + PGP(18:1(11Z)/16:0) => PG(18:1(11Z)/16:0) + Phosphate; catalysed by Phosphatidylglycerophosphatase and protein-tyrosine phosphatase 1 (Ptpmt1)
8. PG(18:1(11Z)/16:0) + CDP-DG(18:1(9Z)/18:1(9Z)) => Cytidine monophosphate + CL(18:1(11Z)/16:0/18:1(9Z)/18:1(9Z)); catalysed by Cardiolipin synthase (CMP-forming) (Crls1)

## Linked pathways
Glycolysis via Dihydroxyacetone phosphate

## Proteins
Phosphatidate cytidylyltransferase (Cds2, G3V8W2); Phosphatidylglycerophosphatase and protein-tyrosine phosphatase 1 (Ptpmt1, G3V7B6); CDP-diacylglycerol--glycerol-3-phosphate 3-phosphatidyltransferase (Pgs1, D4A5W8); Cardiolipin synthase (CMP-forming) (Crls1, Q5U2V5); Glycerol-3-phosphate dehydrogenase [NAD(+)] (Gpd1l, D3ZAP9); Glycerol-3-phosphate acyltransferase 2, mitochondrial (Gpat2, D3ZI76); 1-acylglycerol-3-phosphate O-acyltransferase 1

## Metabolites
CDP-DG(18:1(11Z)/16:0); CDP-DG(18:1(9Z)/18:1(9Z)); CL(18:1(11Z)/16:0/18:1(9Z)/18:1(9Z)); Coenzyme A; Cytidine monophosphate; Cytidine triphosphate; Dihydroxyacetone phosphate; Glycerol 3-phosphate; Hydrogen Ion; LPA(18:1(11Z)/0:0); NAD; NADH; PA(18:1(11Z)/16:0); PG(18:1(11Z)/16:0); PGP(18:1(11Z)/16:0); Palmityl-CoA; Phosphate; Pyrophosphate; Water; cis-Vaccenoyl-CoA

## References
PMID 15057822, PMID 22673903, PMID 15489334, PMID 15632090